638_or_mb1_mdr_rdr_dp_mb2_lib_bz_fix (emmaatlls/git_repository_emma): Cofactor and Prosthetic Group Biosynthesis
Organism: an organism or community that the file does not name
102 reactions and 97 genes.
The model file names no subsystems; reactions are grouped by the subsystem or pathway that their identifiers have in BiGG, VMH, KEGG or MetaCyc, so a group may be only a fragment of its pathway.

- Apoprotein + Coenzyme A => Acyl carrier protein + Adenosine 3',5'-bisphosphate in the cytosol. Acyl-carrier protein synthase (EC 2.7.8.7), encoded by PIEJJB_02269 or PIEJJB_03054.
- Chorismate + L-Glutamine => 4-amino-4-deoxychorismate + L-Glutamate in the cytosol. 4-amino-4-deoxychorismate synthase (EC 2.6.1.85), encoded by PIEJJB_00210 or PIEJJB_02235 or (PIEJJB_00210 and PIEJJB_02236).
- 4-amino-4-deoxychorismate => 4-Aminobenzoate + H+ + Pyruvate in the cytosol. 4-aminobenzoate synthase (EC 4.1.3.38), encoded by PIEJJB_00246.
- 4-Aminobenzoate + 6-hydroxymethyl-dihydropterin pyrophosphate => Dihydropteroate + Diphosphate in the cytosol. Dihydropteroate synthase (EC 2.5.1.15), encoded by PIEJJB_01045 or PIEJJB_01382.
- ATP + Dihydropteroate + L-Glutamate => ADP + 7,8-Dihydrofolate + H+ + Phosphate in the cytosol. Dihydrofolate synthase (EC 6.3.2.12, 6.3.2.17), encoded by PIEJJB_03691.
- 7,8-Dihydrofolate + H+ + Nicotinamide adenine dinucleotide phosphate - reduced <=> Nicotinamide adenine dinucleotide phosphate + 5,6,7,8-Tetrahydrofolate in the cytosol. Dihydrofolate reductase (EC 1.5.1.3), encoded by PIEJJB_00082.
- Glyceraldehyde 3-phosphate + H+ + Pyruvate => CO2 + 1-deoxy-D-xylulose 5-phosphate in the cytosol. 1-deoxy-D-xylulose 5-phosphate synthase (EC 2.2.1.7), encoded by PIEJJB_00399.
- 1-deoxy-D-xylulose 5-phosphate + H+ + Nicotinamide adenine dinucleotide phosphate - reduced => 2-C-methyl-D-erythritol 4-phosphate + Nicotinamide adenine dinucleotide phosphate in the cytosol. 1-deoxy-D-xylulose reductoisomerase (EC 1.1.1.267), encoded by PIEJJB_01950.
- ATP + L-Cysteine + 1-deoxy-D-xylulose 5-phosphate + L-Tyrosine => 4-Hydroxy-benzyl alcohol + 4-Methyl-5-(2-phosphoethyl)-thiazole + L-Alanine + AMP + CO2 + H2O + H+ + Diphosphate in the cytosol. Thiazole phosphate synthesis, encoded by PIEJJB_03131.
- 2-Methyl-4-amino-5-hydroxymethylpyrimidine diphosphate + 4-Methyl-5-(2-phosphoethyl)-thiazole + H+ => Diphosphate + Thiamin monophosphate in the cytosol. Thiamine-phosphate diphosphorylase (EC 2.5.1.3), encoded by PIEJJB_03134 or PIEJJB_03872.
- ATP + Thiamin monophosphate => ADP + Thiamine diphosphate in the cytosol. Thiamine-phosphate kinase (EC 2.7.4.16), encoded by PIEJJB_00853.
- ATP + L-Glutamate + TRNA (Glu) => AMP + L-Glutamyl-tRNA(Glu) + Diphosphate in the cytosol. Glutamyl-tRNA synthetase (EC 6.1.1.17, 6.1.1.24), encoded by PIEJJB_00868.
- L-Glutamyl-tRNA(Glu) + H+ + Nicotinamide adenine dinucleotide phosphate - reduced => L-Glutamate 1-semialdehyde + Nicotinamide adenine dinucleotide phosphate + TRNA (Glu) in the cytosol. Glutamyl-tRNA reductase (EC 1.2.1.70), encoded by PIEJJB_02008.
- L-Glutamate 1-semialdehyde <=> 5-Amino-4-oxopentanoate in the cytosol. Glutamate-1-semialdehyde aminotransferase (EC 5.4.3.8), encoded by PIEJJB_02014.
- 2 5-Amino-4-oxopentanoate => 2 H2O + H+ + Porphobilinogen in the cytosol. Porphobilinogen synthase (EC 4.2.1.24), encoded by PIEJJB_02013.
- H2O + 4 Porphobilinogen => Hydroxymethylbilane + 4 Ammonium in the cytosol. Hydroxymethylbilane synthase (EC 2.5.1.61, 4.3.1.8), encoded by PIEJJB_02011.
- Hydroxymethylbilane => H2O + Uroporphyrinogen III in the cytosol. Uroporphyrinogen-III synthase (EC 4.2.1.75), encoded by PIEJJB_02012.
- 2 S-Adenosyl-L-methionine + Uroporphyrinogen III => 2 S-Adenosyl-L-homocysteine + Dihydrosirohydrochlorin + H+ in the cytosol. Uroporphyrinogen methyltransferase (EC 2.1.1.107), encoded by PIEJJB_00387.
- Dihydrosirohydrochlorin + Nicotinamide adenine dinucleotide => H+ + Nicotinamide adenine dinucleotide - reduced + Sirohydrochlorin in the cytosol. Sirohydrochlorin dehydrogenase (NAD) (EC 1.3.1.76), encoded by PIEJJB_00387.
- Fe2+ + Sirohydrochlorin => 3 H+ + Siroheme in the cytosol. Sirohydrochlorin ferrochelatase (EC 4.99.1.4), encoded by PIEJJB_00387 or PIEJJB_03343.
- 4 H+ + Uroporphyrinogen III => 4 CO2 + Coproporphyrinogen III in the cytosol. Uroporphyrinogen decarboxylase (uroporphyrinogen III) (EC 4.1.1.37), encoded by PIEJJB_02009.
- Coproporphyrinogen III + 2 H+ + O2 => 2 CO2 + 2 H2O + Protoporphyrinogen IX in the cytosol. Coproporphyrinogen oxidase (O2 required) (EC 1.3.3.3), encoded by PIEJJB_00779.
- 1.5 O2 + Protoporphyrinogen IX => 3 H2O + Protoporphyrin in the cytosol. Protoporphyrinogen oxidase (aerobic) (EC 1.3.3.4), encoded by PIEJJB_00980 or PIEJJB_02010.
- Fe2+ + Protoporphyrin => 2 H+ + Protoheme in the cytosol. Ferrochelatase (EC 4.99.1.1), encoded by PIEJJB_03350.
- Farnesyl diphosphate + H2O + Protoheme => Heme O C49H56FeN4O5 + Diphosphate in the cytosol. Heme O synthase (EC 2.5.1.-), encoded by PIEJJB_00531.
- Protoporphyrin + Iron(II) mycobactin T => 2 H+ + Protoheme + Mycobactin T in the cytosol. FCLT2, encoded by PIEJJB_03350.
- 2 S-Adenosyl-L-methionine + Coproporphyrinogen III => 2 CO2 + 2 5'-Deoxyadenosine + 2 L-Methionine + Protoporphyrinogen IX in the cytosol. Oxygen Independent coproporphyrinogen-III oxidase (EC 1.3.98.3, 1.3.99.22), encoded by PIEJJB_00779.
- 5'-Deoxyadenosine + H2O => 5'-deoxyribose + Adenine in the cytosol. 5'-deoxyadenosine nuclosidase, encoded by PIEJJB_03561.
- Glyceraldehyde 3-phosphate + L-Glutamine + D-Ribulose 5-phosphate <=> L-Glutamate + H+ + 3 H2O + Phosphate + Pyridoxal 5'-phosphate in the cytosol. Pyridoxal 5-phosphate synthase (EC 4.3.3.6), encoded by PIEJJB_00220 and PIEJJB_00222.
- D-Alanine + Pyridoxal 5'-phosphate => Pyridoxamine 5'-phosphate + Pyruvate in the cytosol. D-alanine transaminase, no gene assigned.
- H2O + O2 + Pyridoxamine 5'-phosphate => Hydrogen peroxide + Ammonium + Pyridoxal 5'-phosphate in the cytosol. Pyridoxamine 5'-phosphate oxidase (EC 1.4.3.5), encoded by PIEJJB_00873 or PIEJJB_03846.
- H2O + Pyridoxal 5'-phosphate => Phosphate + Pyridoxal in the cytosol. Pyridoxal 5-phosphate phosphatase (EC 3.1.3.74), encoded by PIEJJB_02531 or PIEJJB_02614.
- 2-Demethylmenaquinol 8 + S-Adenosyl-L-methionine => S-Adenosyl-L-homocysteine + H+ + Menaquinol 8 in the cytosol. S-adenosylmethione:2-demthylmenaquinole methyltransferase (menaquinone 8) (EC 2.1.1.163), encoded by PIEJJB_02935.
- L-Aspartate + H+ => Beta-Alanine + CO2 in the cytosol. Aspartate 1-decarboxylase (EC 4.1.1.11, 4.1.1.15), encoded by PIEJJB_01375.
- Beta-Alanine + ATP + (R)-Pantoate => AMP + H+ + (R)-Pantothenate + Diphosphate in the cytosol. Pantothenate synthase (EC 6.3.2.1), encoded by PIEJJB_01376.
- ATP + (R)-Pantothenate => D-4'-Phosphopantothenate + ADP + H+ in the cytosol. Pantothenate kinase (EC 2.7.1.33), encoded by PIEJJB_03052 or PIEJJB_03057.
- L-Aspartate + Ubiquinone-8 => H+ + Iminoaspartate + Ubiquinol-8 in the cytosol. L-aspartate oxidase, encoded by PIEJJB_01374.
- Dihydroxyacetone phosphate + Iminoaspartate => 2 H2O + Phosphate + Quinolinate in the cytosol. Quinolinate synthase (EC 2.5.1.72), encoded by PIEJJB_00651.
- 2 H+ + 5-Phospho-alpha-D-ribose 1-diphosphate + Quinolinate => CO2 + Nicotinate D-ribonucleotide + Diphosphate in the cytosol. Nicotinate-nucleotide diphosphorylase (carboxylating) (EC 2.4.2.19), encoded by PIEJJB_01372.
- L-Aspartate + Fumarate => H+ + Iminoaspartate + Succinate in the cytosol. L-aspartate oxidase (EC 1.5.99), encoded by PIEJJB_01374.
- L-Aspartate + O2 => Hydrogen peroxide + H+ + Iminoaspartate in the cytosol. L-aspartate oxidase (EC 1.4.3.16), encoded by PIEJJB_01374.
- 4-(cytidine 5'-diphospho)-2-C-methyl-D-erythritol + ATP => 2-phospho-4-(cytidine 5'-diphospho)-2-C-methyl-D-erythritol + ADP + H+ in the cytosol. 4-(cytidine 5'-diphospho)-2-C-methyl-D-erythritol kinase (EC 2.7.1.148), encoded by PIEJJB_01165.
- 2-phospho-4-(cytidine 5'-diphospho)-2-C-methyl-D-erythritol => 2-C-methyl-D-erythritol 2,4-cyclodiphosphate + CMP in the cytosol. 2-C-methyl-D-erythritol 2,4-cyclodiphosphate synthase (EC 4.6.1.12), encoded by PIEJJB_01349.
- 2-C-methyl-D-erythritol 2,4-cyclodiphosphate + Nicotinamide adenine dinucleotide - reduced => 1-hydroxy-2-methyl-2-(E)-butenyl 4-diphosphate + H2O + Nicotinamide adenine dinucleotide in the cytosol. 2C-methyl-D-erythritol 2,4 cyclodiphosphate dehydratase, no gene assigned.
- 1-hydroxy-2-methyl-2-(E)-butenyl 4-diphosphate + H+ + Nicotinamide adenine dinucleotide - reduced => Dimethylallyl diphosphate + H2O + Nicotinamide adenine dinucleotide in the cytosol. 1-hydroxy-2-methyl-2-(E)-butenyl 4-diphosphate reductase (dmpp) (EC 1.17.1.2), encoded by PIEJJB_00558 or PIEJJB_01080.
- Dimethylallyl diphosphate + Isopentenyl diphosphate => Geranyl diphosphate + Diphosphate in the cytosol. Dimethylallyltranstransferase (EC 2.5.1.1), encoded by PIEJJB_00624.
- Geranyl diphosphate + Isopentenyl diphosphate => Farnesyl diphosphate + Diphosphate in the cytosol. Geranyltranstransferase (EC 2.5.1.10), encoded by PIEJJB_01096.
- Farnesyl diphosphate + 5 Isopentenyl diphosphate => All-trans-Octaprenyl diphosphate + 5 Diphosphate in the cytosol. Octaprenyl pyrophosphate synthase (EC 2.5.1.90), encoded by PIEJJB_01591.
- 1,4-Dihydroxy-2-naphthoate + All-trans-Octaprenyl diphosphate => 2-Demethylmenaquinone 8 + CO2 + H+ + Diphosphate in the cytosol. 1,4-dihydroxy-2-naphthoate octaprenyltransferase, encoded by PIEJJB_02925.
- 2-Demethylmenaquinone 8 + S-Adenosyl-L-methionine => S-Adenosyl-L-homocysteine + H+ + Menaquinone 8 in the cytosol. S-adenosylmethione:2-demethylmenaquinone methyltransferase, encoded by PIEJJB_00870 or PIEJJB_02935.
- L-Aspartate + Menaquinone 8 => H+ + Iminoaspartate + Menaquinol 8 in the cytosol. L-aspartate oxidase, encoded by PIEJJB_01374.
- 1-hydroxy-2-methyl-2-(E)-butenyl 4-diphosphate + H+ + Nicotinamide adenine dinucleotide - reduced => H2O + Isopentenyl diphosphate + Nicotinamide adenine dinucleotide in the cytosol. 1-hydroxy-2-methyl-2-(E)-butenyl 4-diphosphate reductase (ipdp) (EC 1.17.1.2), encoded by PIEJJB_00558.
- D-Ribulose 5-phosphate => 3,4-dihydroxy-2-butanone 4-phosphate + Formate + H+ in the cytosol. 3,4-Dihydroxy-2-butanone-4-phosphate synthase (EC 4.1.99.12), encoded by PIEJJB_00289.
- 4-(1-D-Ribitylamino)-5-aminouracil + 3,4-dihydroxy-2-butanone 4-phosphate => 6,7-Dimethyl-8-(1-D-ribityl)lumazine + 2 H2O + Phosphate in the cytosol. Riboflavin synthase (EC 2.5.1.78, 2.5.1.9), encoded by PIEJJB_00290.
- 2 6,7-Dimethyl-8-(1-D-ribityl)lumazine => 4-(1-D-Ribitylamino)-5-aminouracil + Riboflavin in the cytosol. Riboflavin synthase (EC 2.5.1.9), encoded by PIEJJB_00288.
- ATP + Riboflavin => H+ + ADP + FMN in the cytosol. Riboflavin kinase (EC 2.7.1.26), encoded by PIEJJB_03757.
- ATP + FMN + H+ => Flavin adenine dinucleotide oxidized + Diphosphate in the cytosol. FMN adenylyltransferase (EC 2.7.7.2), encoded by PIEJJB_03757.
- FMN + H+ + Nicotinamide adenine dinucleotide - reduced => Reduced FMN + Nicotinamide adenine dinucleotide in the cytosol. FMN reductase (EC 1.5.1.-, 1.5.1.36, 1.5.1.39, 1.5.1.41, 1.5.1.42), encoded by PIEJJB_03747.
- ATP + 1-deoxy-D-xylulose => ADP + 1-deoxy-D-xylulose 5-phosphate + H+ in the cytosol. 1-Deoxy-D-xylulose kinase (EC 2.7.1), encoded by PIEJJB_01368.
- Oxidized glutathione + H+ + Nicotinamide adenine dinucleotide phosphate - reduced <=> 2 Reduced glutathione + Nicotinamide adenine dinucleotide phosphate in the cytosol. Glutathione oxidoreductase (EC 1.8.1.7), encoded by PIEJJB_01689.
- Reduced glutathione + H2O => Cys Gly + L-Glutamate in the periplasm. Glutathione hydralase (periplasmic) (EC 3.4.19.13), no gene assigned.
- GTP + H2O => 2-Amino-4-hydroxy-6-(erythro-1,2,3-trihydroxypropyl)dihydropteridine triphosphate + Formate + H+ in the cytosol. GTP cyclohydrolase I (EC 3.5.4.16), encoded by PIEJJB_01383.
- 2-Amino-4-hydroxy-6-(erythro-1,2,3-trihydroxypropyl)dihydropteridine triphosphate + H2O => Dihydroneopterin monophosphate + H+ + Diphosphate in the cytosol. Dihydroneopterin triphosphate pyrophosphatase (EC 3.6.1.67), encoded by PIEJJB_00815 or PIEJJB_01534 or PIEJJB_02198 or PIEJJB_02370 or PIEJJB_03593.
- Dihydroneopterin monophosphate + H2O => Dihydroneopterin + Phosphate in the cytosol. Dihydroneopterin monophosphate dephosphorylase (EC 3.6.1.-), encoded by PIEJJB_01534 or PIEJJB_03593.
- Dihydroneopterin <=> 6-hydroxymethyl dihydropterin + Glycolaldehyde in the cytosol. Dihydroneopterin aldolase reversible (EC 4.1.2.25), encoded by PIEJJB_01381.
- 6-hydroxymethyl dihydropterin + ATP => 6-hydroxymethyl-dihydropterin pyrophosphate + AMP + H+ in the cytosol. 6-hydroxymethyl-dihydropterin pyrophosphokinase (EC 2.7.6.3), encoded by PIEJJB_01381.
- GTP + 3 H2O => 2,5-Diamino-6-(ribosylamino)-4-(3H)-pyrimidinone 5'-phosphate + Formate + 2 H+ + Diphosphate in the cytosol. GTP cyclohydrolase II (25drapp) (EC 3.5.4.25), encoded by PIEJJB_00289.
- 2,5-Diamino-6-(ribosylamino)-4-(3H)-pyrimidinone 5'-phosphate + H2O + H+ => 5-Amino-6-(5'-phosphoribosylamino)uracil + Ammonium in the cytosol. Diaminohydroxyphosphoribosylaminopryrimidine deaminase (25drapp) (EC 3.5.4.26), encoded by PIEJJB_00287 or PIEJJB_00388.
- 5-Amino-6-(5'-phosphoribosylamino)uracil + H+ + Nicotinamide adenine dinucleotide phosphate - reduced => 5-Amino-6-(5'-phosphoribitylamino)uracil + Nicotinamide adenine dinucleotide phosphate in the cytosol. 5-amino-6-(5-phosphoribosylamino)uracil reductase (EC 1.1.1.193), encoded by PIEJJB_00287 or PIEJJB_00388.
- 5-Amino-6-(5'-phosphoribitylamino)uracil + H2O => 4-(1-D-Ribitylamino)-5-aminouracil + Phosphate in the cytosol. Pyrimidine phosphatase (EC 3.1.3.-, 3.1.3.104), encoded by PIEJJB_02742.
- ATP + GTP => AMP + Guanosine 3'-diphosphate 5'-triphosphate + H+ in the cytosol. GTP diphosphokinase (EC 2.7.6.5), encoded by PIEJJB_00231.
- Guanosine 3'-diphosphate 5'-triphosphate + H2O => GTP + Diphosphate in the cytosol. Guanosine 3'-diphosphate 5'-triphosphate 3'-diphosphatase (EC 3.1.7.2), encoded by PIEJJB_01135.
- 4-Methyl-5-(2-hydroxyethyl)-thiazole + ATP => 4-Methyl-5-(2-phosphoethyl)-thiazole + ADP + H+ in the cytosol. Hydroxyethylthiazole kinase (EC 2.7.1.50), encoded by PIEJJB_03871.
- 4-Amino-5-hydroxymethyl-2-methylpyrimidine + ATP => 4-Amino-2-methyl-5-phosphomethylpyrimidine + ADP + H+ in the cytosol. Hydroxymethylpyrimidine kinase (ATP) (EC 2.7.1.49), encoded by PIEJJB_03873.
- 4-Amino-2-methyl-5-phosphomethylpyrimidine + ATP => 2-Methyl-4-amino-5-hydroxymethylpyrimidine diphosphate + ADP in the cytosol. Phosphomethylpyrimidine kinase (EC 2.7.4.7), encoded by PIEJJB_03873.
- Chorismate <=> Isochorismate in the cytosol. Isochorismate synthase (EC 5.4.4.2), encoded by PIEJJB_02934.
- 2-Oxoglutarate + H+ + Isochorismate => 2-succinyl-5-enolpyruvyl-6-hydroxy-3-cyclohexene-1-carboxylate + CO2 in the cytosol. 2-succinyl-5-enolpyruvyl-6-hydroxy-3-cyclohexene-1-carboxylate synthase (EC 2.2.1.9), encoded by PIEJJB_02932.
- 2-succinyl-5-enolpyruvyl-6-hydroxy-3-cyclohexene-1-carboxylate => 2-Succinyl-6-hydroxy-2,4-cyclohexadiene-1-carboxylate + Pyruvate in the cytosol. 2-succinyl-6-hydroxy-2,4-cyclohexadiene 1-carboxylate synthase (EC 4.2.99.20), encoded by PIEJJB_00204 or PIEJJB_02932.
- 2-Succinyl-6-hydroxy-2,4-cyclohexadiene-1-carboxylate => H2O + O-Succinylbenzoate in the cytosol. O-succinylbenzoate-CoA synthase (EC 4.2.1.113), no gene assigned.
- ATP + Coenzyme A + O-Succinylbenzoate => AMP + Diphosphate + O-Succinylbenzoyl-CoA in the cytosol. O-succinylbenzoate-CoA ligase (EC 6.2.1.26), encoded by PIEJJB_02926 and PIEJJB_02931.
- O-Succinylbenzoyl-CoA => Coenzyme A + 1,4-Dihydroxy-2-naphthoate in the cytosol. Naphthoate synthase (EC 4.1.3.36), encoded by PIEJJB_02930.
- ATP + Lipoate + H+ => Lipoyl-AMP + Diphosphate in the cytosol. Lipoate-ATP adenylate transferase (EC 2.7.7.63, 6.3.1.20), encoded by PIEJJB_00890.
- Lipoyl-AMP => AMP + Lipoate (protein bound) in the cytosol. Lipoyl-adenylate protein ligase, encoded by PIEJJB_00890.
- ATP + L-Threonine => ADP + H+ + L-Threonine O-3-phosphate in the cytosol. L threonine kinase (EC 2.7.1.177), encoded by PIEJJB_00669 or PIEJJB_02237.
- 3-Methyl-2-oxobutanoate + H2O + 5,10-Methylenetetrahydrofolate => 2-Dehydropantoate + 5,6,7,8-Tetrahydrofolate in the cytosol. 3-methyl-2-oxobutanoate hydroxymethyltransferase (EC 2.1.2.11), encoded by PIEJJB_00687.
- 2-Dehydropantoate + H+ + Nicotinamide adenine dinucleotide phosphate - reduced => Nicotinamide adenine dinucleotide phosphate + (R)-Pantoate in the cytosol. 2-dehydropantoate 2-reductase (EC 1.1.1.169), encoded by PIEJJB_00895.
- H2O + Nicotinamide adenine dinucleotide => AMP + 2 H+ + NMN in the cytosol. NAD diphosphatase (EC 3.6.1.22, 3.6.1.9), encoded by PIEJJB_00920 or PIEJJB_03207.
- ATP + H+ + NMN => Nicotinamide adenine dinucleotide + Diphosphate in the cytosol. Nicotinamide-nucleotide adenylyltransferase (EC 2.7.7.1, 2.7.7.18), encoded by PIEJJB_00821.
- H2O + NMN => Ammonium + Nicotinate D-ribonucleotide in the cytosol. Nicotinamide-nucleotide amidase (EC 3.5.1.42), encoded by PIEJJB_03778.
- ATP + Nicotinamide adenine dinucleotide => ADP + H+ + Nicotinamide adenine dinucleotide phosphate in the cytosol. NAD kinase (EC 2.7.1.23), encoded by PIEJJB_00008 or PIEJJB_03238.
- ATP + Deamino-NAD+ + Ammonium => AMP + H+ + Nicotinamide adenine dinucleotide + Diphosphate in the cytosol. NAD synthase (nh3) (EC 6.3.1.5, 6.3.5.1), encoded by PIEJJB_00686.
- H2O + Nicotinamide => Nicotinate + Ammonium in the cytosol. Nicotinamidase (EC 3.5.1.19), encoded by PIEJJB_01174.
- Dihydroxyacetone phosphate + L-Glutamine + D-Ribulose 5-phosphate => L-Glutamate + 3 H2O + H+ + Phosphate + Pyridoxal 5'-phosphate in the cytosol. PDBL_3, encoded by PIEJJB_00220 and PIEJJB_00222.
- Dihydroxyacetone phosphate + L-Glutamine + Alpha-D-Ribose 5-phosphate => L-Glutamate + 3 H2O + H+ + Phosphate + Pyridoxal 5'-phosphate in the cytosol. PDBL_4, encoded by PIEJJB_00220 and PIEJJB_00222.
- N-((R)-4-Phosphopantothenoyl)-L-cysteine + H+ => CO2 + Pantetheine 4'-phosphate in the cytosol. Phosphopantothenoylcysteine decarboxylase (EC 4.1.1.36), encoded by PIEJJB_00279.
- ATP + H+ + Pantetheine 4'-phosphate => Dephospho-CoA + Diphosphate in the cytosol. Pantetheine-phosphate adenylyltransferase (EC 2.7.7.3), encoded by PIEJJB_00843.
- ATP + Dephospho-CoA => ADP + Coenzyme A + H+ in the cytosol. Dephospho-CoA kinase (EC 2.7.1.24), encoded by PIEJJB_00557.
- H2O + Guanosine 3',5'-bis(diphosphate) => GDP + Diphosphate in the cytosol. Guanosine-3',5'-bis(diphosphate) 3'-diphosphatase (EC 3.1.7.2), encoded by PIEJJB_01135.
- ATP + N Ribosylnicotinamide => ADP + H+ + NMN in the cytosol. Ribosylnicotinamide kinase (EC 2.7.1.22), no gene assigned.
- O2 + Pyridoxine 5'-phosphate => Hydrogen peroxide + Pyridoxal 5'-phosphate in the cytosol. Pyridoxine 5'-phosphate oxidase (EC 1.4.3.5), encoded by PIEJJB_00873.
- H2O + Pyridoxine 5'-phosphate => Phosphate + Pyridoxine in the cytosol. Pyridoxine 5-phosphate phosphatase (EC 3.1.3.74), encoded by PIEJJB_02531.
- ATP + Pyridoxine => ADP + H+ + Pyridoxine 5'-phosphate in the cytosol. Pyridoxine kinase (EC 2.7.1.35), no gene assigned.

Genes: PIEJJB_03561, PIEJJB_02269, PIEJJB_03054, PIEJJB_00246, PIEJJB_00210, PIEJJB_02235, PIEJJB_02236, PIEJJB_02935, PIEJJB_00870, PIEJJB_00287, PIEJJB_00388, PIEJJB_01375, PIEJJB_01374, PIEJJB_01165, PIEJJB_00779, PIEJJB_00289, PIEJJB_00082, PIEJJB_03691, PIEJJB_02925, PIEJJB_01381, PIEJJB_01045, PIEJJB_01382, PIEJJB_00624, PIEJJB_00558, PIEJJB_01080, PIEJJB_01534, PIEJJB_03593, PIEJJB_00815, PIEJJB_02198, PIEJJB_02370, PIEJJB_00557, PIEJJB_00895, PIEJJB_01950, PIEJJB_00399, PIEJJB_01368, PIEJJB_03350, PIEJJB_03757, PIEJJB_03747, PIEJJB_02014, PIEJJB_01135, PIEJJB_02008, PIEJJB_00868, PIEJJB_01096, PIEJJB_01689, PIEJJB_01383, PIEJJB_00231, PIEJJB_00531, PIEJJB_03871, PIEJJB_02011, PIEJJB_03873, PIEJJB_02934, PIEJJB_00890, PIEJJB_00669, PIEJJB_02237, PIEJJB_01349, PIEJJB_00687, PIEJJB_00920, PIEJJB_03207, PIEJJB_00008, PIEJJB_03238, PIEJJB_00686, PIEJJB_00821, PIEJJB_03778, PIEJJB_01174, PIEJJB_01372, PIEJJB_02930, PIEJJB_01591, PIEJJB_01376, PIEJJB_00220, PIEJJB_00222, PIEJJB_00873, PIEJJB_02531, PIEJJB_02742, PIEJJB_03052, PIEJJB_03057, PIEJJB_02013, PIEJJB_00279, PIEJJB_00980, PIEJJB_02010, PIEJJB_00843, PIEJJB_03846, PIEJJB_02614, PIEJJB_00651, PIEJJB_00290, PIEJJB_00288, PIEJJB_02932, PIEJJB_00204, PIEJJB_00387, PIEJJB_03343, PIEJJB_02926, PIEJJB_02931, PIEJJB_03131, PIEJJB_00853, PIEJJB_03134, PIEJJB_03872, PIEJJB_02012, PIEJJB_02009